One subsystem of Achromobacter xylosoxidans GCF_001654705.1 (cristalzucsd/Achromobacter_xylosoxidans), a genome-scale metabolic model of Achromobacter xylosoxidans: 43 reactions and 38 genes.
The model file names no subsystems; reactions are grouped by the subsystem or pathway that their identifiers have in BiGG, VMH, KEGG or MetaCyc, so a group may be only a fragment of its pathway.

- Dodecanoyl-CoA (n-C12:0CoA) + FAD <=> FADH2 + Trans-Dodec-2-enoyl-CoA in the cytoplasm. Acyl-CoA dehydrogenase (dodecanoyl-CoA) (EC 1.3.99.3, 1.3.99.-, 1.3.3.6, 1.3.8.8, 1.3.8.7), encoded by G_WP_054501843__46__1 or G_WP_064522834__46__1. Rhea 47298, 47296; KEGG R03857; MetaNetX MNXR95299.
- (S)-3-Hydroxydodecanoyl-CoA <=> H2O + Trans-Dodec-2-enoyl-CoA in the cytoplasm. 3-hydroxyacyl-CoA dehydratase (3-hydroxydodecanoyl-CoA) (EC 4.2.1.17, 4.2.1.74), encoded by G_WP_006392559__46__1 or G_WP_064523381__46__1 or G_WP_006388558__46__1 or G_WP_054416447__46__1 or G_WP_064523750__46__1 or G_WP_054504164__46__1 or G_WP_054502539__46__1 or G_WP_064522832__46__1 or G_WP_020928199__46__1 or G_WP_054502153__46__1 or G_WP_064524254__46__1 or G_WP_064524237__46__1 or G_WP_054501074__46__1. Rhea 31078, 31075; KEGG R04170; MetaNetX MNXR97890.
- Octanoyl-CoA (n-C8:0CoA) + FAD <=> FADH2 + Trans-Oct-2-enoyl-CoA in the cytoplasm. Acyl-CoA dehydrogenase (octanoyl-CoA) (EC 1.3.99.3, 1.3.99.-, 1.3.3.6, 1.3.8.8, 1.3.8.7), encoded by G_WP_054501843__46__1 or G_WP_064522834__46__1. Rhea 48182, 30945; KEGG R03777; MetaNetX MNXR95304.
- (S)-3-Hydroxyoctanoyl-CoA <=> H2O + Trans-Oct-2-enoyl-CoA in the cytoplasm. 3-hydroxyacyl-CoA dehydratase (3-hydroxyoctanoyl-CoA) (EC 4.2.1.17, 4.2.1.74), encoded by G_WP_006392559__46__1 or G_WP_064523381__46__1 or G_WP_064523381__46__1 or G_WP_006388558__46__1 or G_WP_006388558__46__1 or G_WP_006388558__46__1 or G_WP_054504164__46__1 or G_WP_054504164__46__1 or G_WP_064522832__46__1 or G_WP_020928199__46__1 or G_WP_020928199__46__1 or G_WP_064524254__46__1 or G_WP_064524252__46__1 or G_WP_064524237__46__1 or G_WP_054501074__46__1. Rhea 31202, 31200; KEGG R04746; MetaNetX MNXR97888.
- Tetradecanoyl-CoA (n-C14:0CoA) + FAD <=> FADH2 + Trans-Tetradec-2-enoyl-CoA in the cytoplasm. Acyl-CoA dehydrogenase (tetradecanoyl-CoA) (EC 1.3.99.3, 1.3.8.9, 1.3.99.-, 1.3.3.6, 1.3.8.8, 1.3.8.7), encoded by G_WP_054501843__46__1 or G_WP_064522834__46__1. Rhea 28361, 28358; KEGG R03990; MetaNetX MNXR95300.
- (S)-3-Hydroxytetradecanoyl-CoA <=> H2O + Trans-Tetradec-2-enoyl-CoA in the cytoplasm. 3-hydroxyacyl-CoA dehydratase (3-hydroxytetradecanoyl-CoA) (EC 4.2.1.17, 4.2.1.74), no gene assigned. Rhea 31173, 31171; KEGG R04740; MetaNetX MNXR97891.
- Tetradecenoyl-CoA (n-C14:1CoA) <=> Trans-Tetradec-2-enoyl-CoA in the cytoplasm. 3-cis-2-trans-enoyl-CoA isomerase (EC 5.3.3.8), encoded by G_WP_064524254__46__1. MetaNetX MNXR96940.
- H+ + 3-Oxooctadecanoyl-CoA + NADH <=> (S)-3-Hydroxyoctadecanoyl-CoA + NAD+ in the cytoplasm. 3-hydroxyacyl-CoA dehydrogenase (3-oxooctadecanoyl-CoA), peroxisomal (EC 1.1.1.35), encoded by G_WP_064524973__46__1 or G_WP_064528474__46__1 or G_WP_064524252__46__1 or G_WP_054503274__46__1. MetaNetX MNXR100549.
- (S)-3-Hydroxyoctadecanoyl-CoA <=> Trans-Octadec-2-enoyl-CoA + H2O in the cytoplasm. 3-hydroxyacyl-CoA dehydratase (3-hydroxyoctadecanoyl-CoA) (EC 4.2.1.134, 4.2.1.17), encoded by G_WP_006392559__46__1 or G_WP_064523381__46__1 or G_WP_006388558__46__1 or G_WP_054416447__46__1 or G_WP_064523750__46__1 or G_WP_054504164__46__1 or G_WP_054502539__46__1 or G_WP_064522832__46__1 or G_WP_020928199__46__1 or G_WP_054502153__46__1 or G_WP_064524254__46__1 or G_WP_064524237__46__1 or G_WP_054501074__46__1. MetaNetX MNXR97893.
- Octadecenoyl-CoA (n-C18:1CoA) <=> Trans-Octadec-2-enoyl-CoA in the cytoplasm. 3-cis-2-trans-enoyl-CoA isomerase (EC 5.3.3.8), encoded by G_WP_064524254__46__1. MetaNetX MNXR96942.
- Stearoyl-CoA (n-C18:0CoA) + FAD <=> FADH2 + Trans-Octadec-2-enoyl-CoA in the cytoplasm. Acyl-CoA dehydrogenase (octadecanoyl-CoA), encoded by G_WP_064524258__46__1. Rhea 40846, 47240; MetaNetX MNXR95317.
- Hexadecenoyl-CoA (n-C16:1CoA) <=> Trans-Hexadec-2-enoyl-CoA in the cytoplasm. 3-cis-2-trans-enoyl-CoA isomerase (EC 5.3.3.8), encoded by G_WP_064524254__46__1. MetaNetX MNXR96941.
- Palmitoyl-CoA (n-C16:0CoA) + FAD <=> FADH2 + Trans-Hexadec-2-enoyl-CoA in the cytoplasm. Acyl-CoA dehydrogenase (hexadecanoyl-CoA) (EC 1.3.99.3, 1.3.8.9, 1.3.99.-, 1.3.3.6, 1.3.8.8, 1.3.8.7), encoded by G_WP_054501843__46__1 or G_WP_064522834__46__1. Rhea 43449, 30748; KEGG R01279; MetaNetX MNXR95301.
- (S)-3-Hydroxyhexadecanoyl-CoA <=> H2O + Trans-Hexadec-2-enoyl-CoA in the cytoplasm. 3-hydroxyacyl-CoA dehydratase (3-hydroxyhexadecanoyl-CoA) (EC 4.2.1.17, 4.2.1.74), encoded by G_WP_064524254__46__1. Rhea 31163, 31166; KEGG R04738; MetaNetX MNXR97892.
- 3-Oxooctadecanoyl-CoA + CoA <=> Acetyl-CoA + Palmitoyl-CoA (n-C16:0CoA) in the cytoplasm. Acetyl-CoA acyltransferase (hexadecanoyl-CoA), (r), encoded by G_WP_064524256__46__1 or G_WP_054502079__46__1. Rhea 35282, 35280; MetaNetX MNXR95204.
- Acetyl-CoA + ATP + Bicarbonate => H+ + ADP + Phosphate + Malonyl CoA in the cytoplasm. Acetyl-CoA carboxylase (EC 6.4.1.2), encoded by (G_WP_049072142__46__1 and I6I48_RS27770) or G_WP_054503416__46__1 or G_WP_064524552__46__1. Rhea 11308, 11311; KEGG R00742; MetaNetX MNXR95219.
- Malonyl CoA + Acyl carrier protein <=> Malonyl-[acyl-carrier protein] + CoA in the cytoplasm. Malonyl-CoA-ACP transacylase (EC 2.3.1.85, 2.3.1.86, 2.3.1.0, 2.3.1.39, 2.3.1.-), encoded by G_WP_054501558__46__1. KEGG R01626; MetaNetX MNXR101421.
- H+ + Acetyl-ACP + Malonyl-[acyl-carrier protein] => Acetoacetyl-ACP + CO2 + Acyl carrier protein in the cytoplasm. Beta-ketoacyl-ACP synthase (EC 2.3.1.180, 2.3.1.85, 2.3.1.86, 2.3.1.179, 2.3.1.-, 2.3.1.41), encoded by G_WP_054501556__46__1. KEGG R04355; MetaNetX MNXR100912.
- Acetyl-CoA + Acyl carrier protein <=> Acetyl-ACP + CoA in the cytoplasm. Acetyl-CoA ACP transacylase (EC 2.3.1.180, 2.3.1.85, 2.3.1.86, 2.3.1.179, 2.3.1.-, 2.3.1.38, 2.3.1.41), encoded by G_WP_054501556__46__1 or G_WP_035360074__46__1. KEGG R01624; MetaNetX MNXR95376.
- H+ + Malonyl-[acyl-carrier protein] => Acetyl-ACP + CO2 in the cytoplasm. Malonyl-ACP decarboxylase (EC 4.1.1.87), encoded by G_WP_054501556__46__1. KEGG R09482; MetaNetX MNXR101327.
- H+ + Acetyl-CoA + Malonyl-[acyl-carrier protein] => Acetoacetyl-ACP + CoA + CO2 in the cytoplasm. Beta-ketoacyl-ACP synthase (2) (EC 2.3.1.180), encoded by G_WP_035360074__46__1. KEGG R10707; MetaNetX MNXR100913.
- Acetyl-CoA + Tetradecanoyl-CoA (n-C14:0CoA) <=> 3-Oxohexadecanoyl-CoA + CoA in the cytoplasm. Acetyl-CoA C-acyltransferase (tetradecanoyl-CoA) (r) (EC 2.3.1.9, 2.3.1.16, 2.3.1.155), encoded by G_WP_064527688__46__1 or G_WP_064522869__46__1 or G_WP_054415540__46__1 or G_WP_064525920__46__1 or G_WP_064524256__46__1 or G_WP_064524250__46__1 or G_WP_064523453__46__1 or G_WP_054502079__46__1. Rhea 18163, 18164; KEGG R03991; MetaNetX MNXR95203.
- 3-Oxohexadecanoyl-CoA + H+ + NADH <=> NAD+ + (S)-3-Hydroxyhexadecanoyl-CoA in the cytoplasm. 3-hydroxyacyl-CoA dehydrogenase (3-oxohexadecanoyl-CoA) (EC 1.1.1.35, 1.1.1.211), encoded by G_WP_064524973__46__1 or G_WP_064528474__46__1 or G_WP_064522832__46__1 or G_WP_064522832__46__1 or G_WP_064524252__46__1 or G_WP_054503274__46__1. Rhea 31161, 31160; KEGG R04737; MetaNetX MNXR100548.
- Acetyl-CoA + Butanoyl-CoA <=> 3-Oxohexanoyl-CoA + CoA in the cytoplasm. Acetyl-CoA C-acyltransferase (butanoyl-CoA) (r) (EC 2.3.1.9, 2.3.1.16), encoded by G_WP_064527688__46__1 or G_WP_064522869__46__1 or G_WP_054415540__46__1 or G_WP_064525920__46__1 or G_WP_064524256__46__1 or G_WP_064524250__46__1 or G_WP_064523453__46__1 or G_WP_054502079__46__1. Rhea 31114, 31113; KEGG R01177; MetaNetX MNXR95196.
- H+ + 3-Oxohexanoyl-CoA + NADH <=> NAD+ + (S)-3-Hydroxyhexanoyl-CoA in the cytoplasm. 3-hydroxyacyl-CoA dehydrogenase (3-oxohexanoyl-CoA) (EC 1.1.1.35, 1.1.1.211), encoded by G_WP_064524973__46__1 or G_WP_064528474__46__1 or G_WP_064524252__46__1 or G_WP_054503274__46__1. Rhea 31145, 31144; KEGG R04748; MetaNetX MNXR100543.
- (S)-3-Hydroxyhexanoyl-CoA <=> Trans-Hex-2-enoyl-CoA + H2O in the cytoplasm. 3-hydroxyacyl-CoA dehydratase (3-hydroxyhexanoyl-CoA) (EC 4.2.1.17, 4.2.1.74), encoded by G_WP_006392559__46__1 or G_WP_064523381__46__1 or G_WP_064523381__46__1 or G_WP_006388558__46__1 or G_WP_006388558__46__1 or G_WP_006388558__46__1 or G_WP_054504164__46__1 or G_WP_054504164__46__1 or G_WP_064522832__46__1 or G_WP_020928199__46__1 or G_WP_020928199__46__1 or G_WP_064524254__46__1 or G_WP_064524252__46__1 or G_WP_064524237__46__1 or G_WP_054501074__46__1. Rhea 30548, 30547; KEGG R04749; MetaNetX MNXR97886.
- Hexanoyl-CoA (n-C6:0CoA) + FAD <=> FADH2 + Trans-Hex-2-enoyl-CoA in the cytoplasm. Acyl-CoA dehydrogenase (hexanoyl-CoA) (EC 1.3.99.3), encoded by G_WP_064524258__46__1. MetaNetX MNXR95303.
- Acetyl-CoA + Octanoyl-CoA (n-C8:0CoA) <=> 3-Oxodecanoyl-CoA + CoA in the cytoplasm. Acetyl-CoA C-acyltransferase (octanoyl-CoA) (r) (EC 2.3.1.9, 2.3.1.16), encoded by G_WP_064527688__46__1 or G_WP_064522869__46__1 or G_WP_054415540__46__1 or G_WP_064525920__46__1 or G_WP_064524256__46__1 or G_WP_064524250__46__1 or G_WP_064523453__46__1 or G_WP_054502079__46__1. Rhea 31087, 31089; KEGG R03778; MetaNetX MNXR95198.
- H+ + 3-Oxodecanoyl-CoA + NADH <=> NAD+ + (S)-3-Hydroxydecanoyl-CoA in the cytoplasm. 3-hydroxyacyl-CoA dehydrogenase (3-oxodecanoyl-CoA) (EC 1.1.1.35, 1.1.1.211), encoded by G_WP_064524973__46__1 or G_WP_064528474__46__1 or G_WP_064522832__46__1 or G_WP_064522832__46__1 or G_WP_064524252__46__1 or G_WP_054503274__46__1. Rhea 31190, 31187; KEGG R04743; MetaNetX MNXR100545.
- (S)-3-Hydroxydecanoyl-CoA <=> Trans-Dec-2-enoyl-CoA + H2O in the cytoplasm. 3-hydroxyacyl-CoA dehydratase (3-hydroxydecanoyl-CoA) (EC 4.2.1.17, 4.2.1.74), no gene assigned. Rhea 31193, 31191; KEGG R04744; MetaNetX MNXR97889.
- Decanoyl-CoA (n-C10:0CoA) + FAD <=> FADH2 + Trans-Dec-2-enoyl-CoA in the cytoplasm. Acyl-CoA dehydrogenase (decanoyl-CoA) (EC 1.3.99.3), encoded by G_WP_064524258__46__1. MetaNetX MNXR95298.
- Acetyl-CoA + Dodecanoyl-CoA (n-C12:0CoA) <=> 3-Oxotetradecanoyl-CoA + CoA in the cytoplasm. Acetyl-CoA C-acyltransferase (dodecanoyl-CoA) (r) (EC 2.3.1.9, 2.3.1.16), encoded by G_WP_064527688__46__1 or G_WP_064522869__46__1 or G_WP_054415540__46__1 or G_WP_064525920__46__1 or G_WP_064524256__46__1 or G_WP_064524250__46__1 or G_WP_064523453__46__1 or G_WP_054502079__46__1. Rhea 31093, 31094; KEGG R03858; MetaNetX MNXR95201.
- H+ + 3-Oxotetradecanoyl-CoA + NADH <=> NAD+ + (S)-3-Hydroxytetradecanoyl-CoA in the cytoplasm. 3-hydroxyacyl-CoA dehydrogenase (3-oxotetradecanoyl-CoA) (EC 1.1.1.35, 1.1.1.211), encoded by G_WP_064524973__46__1 or G_WP_064528474__46__1 or G_WP_064522832__46__1 or G_WP_064522832__46__1 or G_WP_064524252__46__1 or G_WP_054503274__46__1. Rhea 31169, 31167; KEGG R04739; MetaNetX MNXR100547.
- Acetyl-CoA + Oxalate <=> Acetate + Oxalyl-CoA in the cytoplasm. Acetyl-CoA:oxalate CoA-transferase, encoded by G_WP_059269117__46__1.
- 2 Acetyl-CoA <=> Acetoacetyl-CoA + CoA in the cytoplasm. Acetyl-CoA C-acetyltransferase (EC 2.3.1.9), encoded by G_WP_054502079__46__1. Rhea 21038, 21037; KEGG R00238; MetaNetX MNXR95194.
- H+ + Acetoacetyl-CoA + NADH <=> (S)-3-Hydroxybutanoyl-CoA + NAD+ in the cytoplasm. 3-hydroxyacyl-CoA dehydrogenase (acetoacetyl-CoA) (EC 1.1.1.35), encoded by G_WP_064524973__46__1 or G_WP_064528474__46__1 or G_WP_064524252__46__1 or G_WP_054503274__46__1 or G_WP_064522832__46__1 or I6I48_RS25220 or G_WP_064524254__46__1. Rhea 30801, 30802; KEGG R01975; MetaNetX MNXR100541.
- (S)-3-Hydroxybutanoyl-CoA <=> H2O + Crotonoyl-CoA in the cytoplasm. 3-hydroxyacyl-CoA dehydratase (3-hydroxybutanoyl-CoA) (EC 4.2.1.150, 4.2.1.17, 4.2.1.55), encoded by G_WP_006392559__46__1 or G_WP_064523381__46__1 or G_WP_064523381__46__1 or G_WP_006388558__46__1 or G_WP_006388558__46__1 or G_WP_006388558__46__1 or G_WP_054504164__46__1 or G_WP_054504164__46__1 or G_WP_064522832__46__1 or G_WP_020928199__46__1 or G_WP_020928199__46__1 or G_WP_064524254__46__1 or G_WP_064524252__46__1 or G_WP_064524237__46__1 or G_WP_054501074__46__1. Rhea 26559, 26558; KEGG R03026; MetaNetX MNXR97883.
- FADH2 + Crotonoyl-CoA => Butanoyl-CoA + FAD in the cytoplasm. Acyl-CoA dehydrogenase (butanoyl-CoA), encoded by G_WP_006385295__46__1.
- Butanoyl-CoA + FAD => FADH2 + Crotonoyl-CoA in the cytoplasm. Acyl-CoA dehydrogenase (butanoyl-CoA) (EC 1.3.99.3, 1.3.8.1, 1.3.99.-, 1.3.3.6, 1.3.8.7), encoded by G_WP_006385295__46__1. Rhea 24006, 30733; KEGG R01175; MetaNetX MNXR95302.
- Acetyl-CoA + Decanoyl-CoA (n-C10:0CoA) <=> 3-Oxododecanoyl-CoA + CoA in the cytoplasm. Acetyl-CoA C-acyltransferase (decanoyl-CoA) (r) (EC 2.3.1.9), encoded by G_WP_054502079__46__1. MetaNetX MNXR95199.
- H+ + 3-Oxododecanoyl-CoA + NADH <=> NAD+ + (S)-3-Hydroxydodecanoyl-CoA in the cytoplasm. 3-hydroxyacyl-CoA dehydrogenase (3-oxododecanoyl-CoA) (EC 1.1.1.35, 1.1.1.211), encoded by G_WP_064524973__46__1 or G_WP_064528474__46__1 or G_WP_064522832__46__1 or G_WP_064522832__46__1 or G_WP_064524252__46__1 or G_WP_054503274__46__1. Rhea 31182, 31181; KEGG R04741; MetaNetX MNXR100546.
- Acetyl-CoA + Hexanoyl-CoA (n-C6:0CoA) <=> 3-Oxooctanoyl-CoA + CoA in the cytoplasm. Acetyl-CoA C-acyltransferase (hexanoyl-CoA) (r) (EC 2.3.1.9), encoded by G_WP_054502079__46__1. MetaNetX MNXR95197.
- H+ + 3-Oxooctanoyl-CoA + NADH <=> NAD+ + (S)-3-Hydroxyoctanoyl-CoA in the cytoplasm. 3-hydroxyacyl-CoA dehydrogenase (3-oxooctanoyl-CoA) (EC 1.1.1.35, 1.1.1.211), encoded by G_WP_064524973__46__1 or G_WP_064528474__46__1 or G_WP_064522832__46__1 or G_WP_064524254__46__1 or G_WP_064524252__46__1 or G_WP_054503274__46__1. Rhea 31196, 31198; KEGG R04745; MetaNetX MNXR100544.

Genes: G_WP_049072142__46__1, I6I48_RS27770, G_WP_054503416__46__1, G_WP_064524552__46__1, G_WP_054501556__46__1, G_WP_064524973__46__1, G_WP_064528474__46__1, G_WP_064522832__46__1, G_WP_064524252__46__1, G_WP_054503274__46__1, G_WP_006392559__46__1, G_WP_064523381__46__1, G_WP_006388558__46__1, G_WP_054504164__46__1, G_WP_020928199__46__1, G_WP_064524254__46__1, G_WP_064524237__46__1, G_WP_054501074__46__1, G_WP_035360074__46__1, G_WP_064527688__46__1, G_WP_064522869__46__1, G_WP_054415540__46__1, G_WP_064525920__46__1, G_WP_064524256__46__1, G_WP_064524250__46__1, G_WP_064523453__46__1, G_WP_054502079__46__1, G_WP_054416447__46__1, G_WP_064523750__46__1, G_WP_054502539__46__1, G_WP_054502153__46__1, I6I48_RS25220, G_WP_054501843__46__1, G_WP_064522834__46__1, G_WP_006385295__46__1, G_WP_059269117__46__1, G_WP_054501558__46__1, G_WP_064524258__46__1

Subsystem: Membrane Lipid Metabolism